MegaModel for ASV00007 from 2 GCFs (ModelSEED/ProjectNotebooks): Transport, periplasmatic
Organism: Akkermansia muciniphila ATCC BAA-835
98 reactions.
The model file names no subsystems; reactions are grouped by the subsystem or pathway that their identifiers have in BiGG, VMH, KEGG or MetaCyc, so a group may be only a fragment of its pathway.

1. (S)-propane-1,2-diol diffusion extracellular to periplasm (12PPD_Stex)
   (S)-propane-1,2-diol [extracellular space] ⇌ (S)-propane-1,2-diol [periplasm]

2. S-Propane-1,2-diol facilitated transport, periplasmatic (12PPDtpp)
   (S)-propane-1,2-diol [periplasm] ⇌ (S)-propane-1,2-diol [cytosol]

3. meso-2,6-Diaminoheptanedioate diffusion extracellular to periplasm (26DAP_Mtex)
   meso-2,6-Diaminoheptanedioate [extracellular space] ⇌ meso-2,6-Diaminoheptanedioate [periplasm]

4. 4-Aminobutanoate diffusion extracellular to periplasm (4ABUTtex)
   4-Aminobutanoate [extracellular space] ⇌ 4-Aminobutanoate [periplasm]

5. 4-Aminobenzoate diffusion extracellular to periplasm (4ABZtex)
   4-Aminobenzoate [extracellular space] ⇌ 4-Aminobenzoate [periplasm]

6. 4-aminobenzoic acid transport via proton symport, periplasmatic (4ABZt2pp)
   4-Aminobenzoate [periplasm] + proton [periplasm] → 4-Aminobenzoate [cytosol] + proton [cytosol]

7. 5-Methyltetrahydrofolate diffusion extracellular to periplasm (5MTHFtex)
   5-Methyltetrahydrofolate [extracellular space] ⇌ 5-Methyltetrahydrofolate [periplasm]

8. N-acetylgalactosamine reversible transport via proton symport, periplasmatic (ACGALt2rpp)
   N-acetyl-D-galactosamine [periplasm] + proton [periplasm] ⇌ N-acetyl-D-galactosamine [cytosol] + proton [cytosol]

9. N-acetyl-D-glucosamine diffusion extracellular to periplasm (ACGAMtex)
   N-acetyl-D-glucosamine [extracellular space] ⇌ N-acetyl-D-glucosamine [periplasm]

10. N-acetylglucosamine transport via proton symport irreversible, periplasmatic (ACGAMt2pp)
   N-acetyl-D-glucosamine [periplasm] + proton [periplasm] → N-acetyl-D-glucosamine [cytosol] + proton [cytosol]

11. N-acetylneuraminic acid uptake via ABC transporter, periplasmatic (ACNAMabcpp)
   N-acetylneuraminate [periplasm] + ATP [cytosol] + Water [cytosol] → N-acetylneuraminate [cytosol] + ADP [cytosol] + proton [cytosol] + hydrogenphosphate [cytosol]

12. acetate transporter, periplasmatic (ACtrpp)
   Acetate [periplasm] ⇌ Acetate [cytosol]

13. L-alanyl-L-aspartate diffusion extracellular to periplasm (ALAASPtex)
   L-alanyl-L-aspartate [extracellular space] ⇌ L-alanyl-L-aspartate [periplasm]

14. L-alanyl-L-aspartate transport via ABC system, periplasmatic (ALAASPabcpp)
   L-alanyl-L-aspartate [periplasm] + ATP [cytosol] + Water [cytosol] → ADP [cytosol] + L-alanyl-L-aspartate [cytosol] + proton [cytosol] + hydrogenphosphate [cytosol]

15. L-alanyl-L-glutamine diffusion extracellular to periplasm (ALAGLNtex)
   L-alanyl-L-glutamine [extracellular space] ⇌ L-alanyl-L-glutamine [periplasm]

16. L-alanyl-L-glutamine transport via ABC system, periplasmatic (ALAGLNabcpp)
   L-alanyl-L-glutamine [periplasm] + ATP [cytosol] + Water [cytosol] → ADP [cytosol] + L-alanyl-L-glutamine [cytosol] + proton [cytosol] + hydrogenphosphate [cytosol]

17. L-alanyl-L-glutamate diffusion extracellular to periplasm (ALAGLUtex)
   L-alanyl-L-glutamate [extracellular space] ⇌ L-alanyl-L-glutamate [periplasm]

18. L-alanylglycine diffusion extracellular to periplasm (ALAGLYtex)
   L-alanylglycine [extracellular space] ⇌ L-alanylglycine [periplasm]

19. L-alanylglycine transport via ABC system, periplasmatic (ALAGLYabcpp)
   L-alanylglycine [periplasm] + ATP [cytosol] + Water [cytosol] → ADP [cytosol] + L-alanylglycine [cytosol] + proton [cytosol] + hydrogenphosphate [cytosol]

20. L-asparagine diffusion extracellular to periplasm (ASN_Ltex)
   L-asparagine [extracellular space] ⇌ L-asparagine [periplasm]

21. Benzamide transport via proton symport, periplasm (BZAMt2rpp)
   Benzamide [periplasm] + proton [periplasm] ⇌ Benzamide [cytosol] + proton [cytosol]

22. beta-glucuronidase reaction product export Benzoate, periplasmatic (BZtepp)
   benzoate [cytosol] → benzoate [periplasm]

23. Calcium transport via proton antiport, irreversible, periplasmatic (CAt4ipp)
   calcium(2+) [periplasm] + proton [cytosol] → calcium(2+) [cytosol] + proton [periplasm]

24. cadmium transport out via ABC system, periplasmatic (CD2abc1pp)
   Cadmium [cytosol] + ATP [cytosol] + Water [cytosol] → Cadmium [periplasm] + ADP [cytosol] + proton [cytosol] + hydrogenphosphate [cytosol]

25. cobalt transport in/out via permease (no H+), periplasmatic (COBALTt5pp)
   Co2+ [cytosol] ⇌ Co2+ [periplasm]

26. Core 2 diffusion extracellular to periplasm (CORE2tex)
   Core 2 [extracellular space] ⇌ Core 2 [periplasm]

27. Core 3 diffusion extracellular to periplasm (CORE3tex)
   Core 3 [extracellular space] ⇌ Core 3 [periplasm]

28. Core 4 diffusion extracellular to periplasm (CORE4tex)
   Core 4 [extracellular space] ⇌ Core 4 [periplasm]

29. Core 5 diffusion extracellular to periplasm (CORE5tex)
   Core 5 [extracellular space] ⇌ Core 5 [periplasm]

30. Core 6 diffusion extracellular to periplasm (CORE6tex)
   Core 6 [extracellular space] ⇌ Core 6 [periplasm]

31. Core 7 diffusion extracellular to periplasm (CORE7tex)
   Core 7 [extracellular space] ⇌ Core 7 [periplasm]

32. Core 8 diffusion extracellular to periplasm (CORE8tex)
   Core 8 [extracellular space] ⇌ Core 8 [periplasm]

33. disialyl-T antigen diffusion extracellular to periplasm (DST_ANTIGENtex)
   disialyl-T antigen [extracellular space] ⇌ disialyl-T antigen [periplasm]

34. F1alpha diffusion extracellular to periplasm (F1Atex)
   F1alpha [extracellular space] ⇌ F1alpha [periplasm]

35. Ferrichrome diffusion extracellular to periplasm (FECRMtex)
   Ferrichrome [extracellular space] ⇌ Ferrichrome [periplasm]

36. Folate secretion, periplasmatic (FOLtepp)
   Folate [cytosol] → Folate [periplasm]

37. Folate diffusion extracellular to periplasm (FOLtex)
   Folate [extracellular space] ⇌ Folate [periplasm]

38. formate transport via diffusion, periplasmatic (FORtpp)
   Formate [periplasm] ⇌ Formate [cytosol]

39. L-fucose diffusion extracellular to periplasm (FUC_Ltex)
   L-fucose [extracellular space] ⇌ L-fucose [periplasm]

40. L-fucose transport via proton symport (2 per proton), periplasmatic (FUCt2_1pp)
   2 L-fucose [periplasm] + proton [periplasm] ⇌ 2 L-fucose [cytosol] + proton [cytosol]

41. D-glucose diffusion extracellular to periplasm (GLC_Dtex)
   D-glucose [extracellular space] ⇌ D-glucose [periplasm]

42. L-glutamate diffusion extracellular to periplasm (GLU_Ltex)
   L-glutamate [extracellular space] ⇌ L-glutamate [periplasm]

43. Glycyl-L-asparagine diffusion extracellular to periplasm (GLYASNtex)
   Glycyl-L-asparagine [extracellular space] ⇌ Glycyl-L-asparagine [periplasm]

44. Glycyl-L-asparagine transport via ABC system, periplasmatic (GLYASNabcpp)
   Glycyl-L-asparagine [periplasm] + ATP [cytosol] + Water [cytosol] → ADP [cytosol] + Glycyl-L-asparagine [cytosol] + proton [cytosol] + hydrogenphosphate [cytosol]

45. Glycyl-L-aspartate diffusion extracellular to periplasm (GLYASPtex)
   Glycyl-L-aspartate [extracellular space] ⇌ Glycyl-L-aspartate [periplasm]

46. Glycyl-L-aspartate transport via ABC system, periplasmatic (GLYASPabcpp)
   Glycyl-L-aspartate [periplasm] + ATP [cytosol] + Water [cytosol] → ADP [cytosol] + Glycyl-L-aspartate [cytosol] + proton [cytosol] + hydrogenphosphate [cytosol]

47. Gly-Cys diffusion extracellular to periplasm (GLYCYStex)
   Gly-Cys [extracellular space] ⇌ Gly-Cys [periplasm]

48. Gly-Cys ABC transporter, periplasmatic (GLYCYSabcpp)
   Gly-Cys [periplasm] + ATP [cytosol] + Water [cytosol] → ADP [cytosol] + Gly-Cys [cytosol] + proton [cytosol] + hydrogenphosphate [cytosol]

49. Glycylleucine diffusion extracellular to periplasm (GLYLEUtex)
   Glycylleucine [extracellular space] ⇌ Glycylleucine [periplasm]

50. Transport of Glycylleucine by the Apical Pept1 Amino Acid Transporters, periplasmatic (GLYLEUPEPT1tcpp)
   Glycylleucine [periplasm] + proton [periplasm] → Glycylleucine [cytosol] + proton [cytosol]

51. Glycylproline diffusion extracellular to periplasm (GLYPROtex)
   Glycylproline [extracellular space] ⇌ Glycylproline [periplasm]

52. Glycyl-L-proline transport via ABC system, periplasmatic (GLYPROabcpp)
   Glycylproline [periplasm] + ATP [cytosol] + Water [cytosol] → ADP [cytosol] + Glycylproline [cytosol] + proton [cytosol] + hydrogenphosphate [cytosol]

53. Glycyl-L-tyrosine diffusion extracellular to periplasm (GLYTYRtex)
   Glycyl-L-tyrosine [extracellular space] ⇌ Glycyl-L-tyrosine [periplasm]

54. Glycyl-L-tyrosine transport via ABC system, periplasmatic (GLYTYRabcpp)
   Glycyl-L-tyrosine [periplasm] + ATP [cytosol] + Water [cytosol] → ADP [cytosol] + Glycyl-L-tyrosine [cytosol] + proton [cytosol] + hydrogenphosphate [cytosol]

55. GlcNAc-alpha-1,4-Core 1 diffusion extracellular to periplasm (GNCORE1tex)
   GlcNAc-alpha-1,4-Core 1 [extracellular space] ⇌ GlcNAc-alpha-1,4-Core 1 [periplasm]

56. GlcNAc-alpha-1,4-Core 2 diffusion extracellular to periplasm (GNCORE2tex)
   GlcNAc-alpha-1,4-Core 2 [extracellular space] ⇌ GlcNAc-alpha-1,4-Core 2 [periplasm]

57. potassium transport via uniport reversible (facilitated diffusion), periplasmatic (Kt1rpp)
   potassium [periplasm] ⇌ potassium [cytosol]

58. D-lactate diffusion extracellular to periplasm (LAC_Dtex)
   D-lactate [extracellular space] ⇌ D-lactate [periplasm]

59. L-lysine diffusion extracellular to periplasm (LYS_Ltex)
   L-lysine [extracellular space] ⇌ L-lysine [periplasm]

60. L-lysine reversible transport via proton symport, periplasmatic (LYSt2rpp)
   proton [periplasm] + L-lysine [periplasm] ⇌ L-lysine [cytosol] + proton [cytosol]

61. Maltose diffusion extracellular to periplasm (MALTtex)
   Maltose [extracellular space] ⇌ Maltose [periplasm]

62. L-methionyl-L-alanine diffusion extracellular to periplasm (METALAtex)
   L-methionyl-L-alanine [extracellular space] ⇌ L-methionyl-L-alanine [periplasm]

63. L-methionyl-L-alanine transport via ABC system, periplasmatic (METALAabcpp)
   L-methionyl-L-alanine [periplasm] + ATP [cytosol] + Water [cytosol] → ADP [cytosol] + proton [cytosol] + L-methionyl-L-alanine [cytosol] + hydrogenphosphate [cytosol]

64. L-methionine diffusion extracellular to periplasm (MET_Ltex)
   L-methionine [extracellular space] ⇌ L-methionine [periplasm]

65. L-methionine reversible transport via proton symport, periplasmatic (METt2rpp)
   proton [periplasm] + L-methionine [periplasm] ⇌ proton [cytosol] + L-methionine [cytosol]

66. Menaquinone Secretion/ Uptake (Menaquinone 8), periplasmatic (MK8tpp)
   Menaquinone 8 [cytosol] ⇌ Menaquinone 8 [periplasm]

67. Menaquinone 8 diffusion extracellular to periplasm (MQN8tex)
   Menaquinone 8 [extracellular space] ⇌ Menaquinone 8 [periplasm]

68. Mn2+ diffusion extracellular to periplasm (MN2tex)
   Mn2+ [extracellular space] ⇌ Mn2+ [periplasm]

69. manganese transport via ABC system, periplasmatic (MNabcpp)
   ATP [cytosol] + Water [cytosol] + Mn2+ [periplasm] → Mn2+ [cytosol] + ADP [cytosol] + proton [cytosol] + hydrogenphosphate [cytosol]

70. Transport of Thf, Extracellular , periplasmatic (MTHFTepp)
   5-Methyltetrahydrofolate [cytosol] → 5-Methyltetrahydrofolate [periplasm]

71. Nicotinic acid transport by proton symport reversible, periplasmatic (NACt2rpp)
   Nicotinate [cytosol] + proton [cytosol] ⇌ Nicotinate [periplasm] + proton [periplasm]

72. Transport of Ammonium ion, periplasmatic (NH4tbpp)
   Ammonium [periplasm] ⇌ Ammonium [cytosol]

73. Lead diffusion extracellular to periplasm (PBtex)
   Lead [extracellular space] ⇌ Lead [periplasm]

74. Lead (Pb+2) ABC transporter, periplasmatic (PBtpp)
   Lead [cytosol] + ATP [cytosol] + Water [cytosol] → ADP [cytosol] + proton [cytosol] + Lead [periplasm] + hydrogenphosphate [cytosol]

75. Protoheme diffusion extracellular to periplasm (PHEMEtex)
   Protoheme [extracellular space] ⇌ Protoheme [periplasm]

76. Heme transport via ABC system, periplasmatic (HEMEtipp)
   Protoheme [periplasm] + ATP [cytosol] + Water [cytosol] → Protoheme [cytosol] + ADP [cytosol] + proton [cytosol] + hydrogenphosphate [cytosol]

77. L-phenylalanine diffusion extracellular to periplasm (PHE_Ltex)
   L-phenylalanine [extracellular space] ⇌ L-phenylalanine [periplasm]

78. phosphate transport via ABC system, periplasmatic (PIabcpp)
   hydrogenphosphate [periplasm] + ATP [cytosol] + Water [cytosol] → ADP [cytosol] + proton [cytosol] + 2 hydrogenphosphate [cytosol]

79. Transport of Orthophosphate, periplasmatic (PIt6bpp)
   proton [periplasm] + hydrogenphosphate [periplasm] ⇌ proton [cytosol] + hydrogenphosphate [cytosol]

80. Propionate transport via proton symport reversible, periplasmatic (PPAt2rpp)
   proton [cytosol] + Propionate [cytosol] ⇌ Propionate [periplasm] + proton [periplasm]

81. Diphosphate export via proton symport, periplasmatic (PPIt2epp)
   proton [cytosol] + Diphosphate [cytosol] → Diphosphate [periplasm] + proton [periplasm]

82. D-glucitol diffusion extracellular to periplasm (SBT_Dtex)
   D-glucitol [extracellular space] ⇌ D-glucitol [periplasm]

83. L-serine diffusion extracellular to periplasm (SER_Ltex)
   L-serine [extracellular space] ⇌ L-serine [periplasm]

84. protein-linked serine or threonine residue (O-glycosylation site) diffusion extracellular to periplasm (SER_THRtex)
   protein-linked serine or threonine residue (O-glycosylation site) [extracellular space] ⇌ protein-linked serine or threonine residue (O-glycosylation site) [periplasm]

85. sialyl-Tn antigen diffusion extracellular to periplasm (STN_ANTIGENtex)
   sialyl-Tn antigen [extracellular space] ⇌ sialyl-Tn antigen [periplasm]

86. sialyl-T antigen diffusion extracellular to periplasm (ST_ANTIGENtex)
   sialyl-T antigen [extracellular space] ⇌ sialyl-T antigen [periplasm]

87. succinate transport via proton symport, periplasmatic (SUCCt2rpp)
   Succinate [periplasm] + proton [periplasm] ⇌ proton [cytosol] + Succinate [cytosol]

88. Tetrahydrofolate secretion, periplasmatic (THFtepp)
   5,6,7,8-Tetrahydrofolate [cytosol] → 5,6,7,8-Tetrahydrofolate [periplasm]

89. 5,6,7,8-Tetrahydrofolate diffusion extracellular to periplasm (THFtex)
   5,6,7,8-Tetrahydrofolate [extracellular space] ⇌ 5,6,7,8-Tetrahydrofolate [periplasm]

90. L-threonine diffusion extracellular to periplasm (THR_Ltex)
   L-threonine [extracellular space] ⇌ L-threonine [periplasm]

91. Tn antigen diffusion extracellular to periplasm (TN_ANTIGENtex)
   Tn antigen [extracellular space] ⇌ Tn antigen [periplasm]

92. T antigen (core 1) diffusion extracellular to periplasm (T_ANTIGENtex)
   T antigen (core 1) [extracellular space] ⇌ T antigen (core 1) [periplasm]

93. Zinc diffusion extracellular to periplasm (ZN2tex)
   Zinc [extracellular space] ⇌ Zinc [periplasm]

94. Major Facilitator(MFS) TCDB:2.A.1.14.6, periplasmatic (r2137pp)
   Chloride [periplasm] ⇌ Chloride [cytosol]

95. Copper transport via ABC system, periplasmatic (Cuabcpp)
   ATP [cytosol] + Cu2+ [periplasm] + Water [cytosol] → Cu2+ [cytosol] + ADP [cytosol] + proton [cytosol] + hydrogenphosphate [cytosol]

96. Copper export via ATPase, periplasmatic (Cut1pp)
   ATP [cytosol] + Cu2+ [cytosol] + Water [cytosol] → ADP [cytosol] + Cu2+ [periplasm] + proton [cytosol] + hydrogenphosphate [cytosol]

97. magnesium transport via ABC system, periplasmatic (MG2abcpp)
   magnesium [periplasm] + ATP [cytosol] + Water [cytosol] → magnesium [cytosol] + ADP [cytosol] + proton [cytosol] + hydrogenphosphate [cytosol]

98. magnesium transport in/out via permease (no H+), periplasmatic (MGt5pp)
   magnesium [cytosol] ⇌ magnesium [periplasm]